Pathway: Base excision repair - Buchnera aphidicola (Aphis glycines)
KEGG pathway baph03410
Organism: Buchnera aphidicola (Aphis glycines) (Prokaryotes > Bacteria > Enterobacteria > Buchnera)
Derived from the reference map by orthology, which does not show that the pathway is active here.
Class: Genetic Information Processing > Replication and repair

[Genes]
- IX46_00615: endonuclease III [K10773; EC 3.2.2.-, 4.2.99.18]
- IX46_00960: uracil-DNA glycosylase [K03648; EC 3.2.2.27]
- IX46_02855: adenine glycosylase [K03575; EC 3.2.2.31]
- IX46_00715: endonuclease IV [K01151; EC 3.1.21.2]
- IX46_00345: DNA ligase [K01972; EC 6.5.1.2]
